One subsystem of Model Exported from COBRA Toolbox (duartetorreserick/Genome-scale_metabolic_reconstruction), a genome-scale metabolic model of an organism or community that the file does not name: 4 reactions and 3 genes.
The model file names no subsystems; reactions are grouped by the subsystem or pathway that their identifiers have in BiGG, VMH, KEGG or MetaCyc, so a group may be only a fragment of its pathway.

1. NADP+:ferredoxin oxidoreductase, EC 1.18.1.2
   H+ + NADP+ + 2 a reduced ferredoxin [iron-sulfur] cluster <-> NADPH + 2 an oxidized ferredoxin [iron-sulfur] cluster  (cytosol)
   Genes: G_PHVUL.003G263200 or G_PHVUL.006G128400 or G_PHVUL.002G108000

2. RXN-15479
   an oxidized ferredoxin [iron-sulfur] cluster + hn + RedPlastocyanins -> a reduced ferredoxin [iron-sulfur] cluster + OxiPlastocyanins  (cytosol)

3. H2O:plastoquinone reductase (light-dependent)
   4 H+ [cytosol] + 2 H2O [cytosol] + 4 hn [cytosol] + 2 Plastoquinone A [extracellular space] -> oxygen [cytosol] + 4 H+ [extracellular space] + 2 PLASTOQUINOL_e [extracellular space]

4. cytochrome b6/ complex
   2 H+ [cytosol] + PLASTOQUINOL_e [extracellular space] + 2 OxiPlastocyanins [extracellular space] -> 4 H+ [extracellular space] + Plastoquinone A [extracellular space] + 2 RedPlastocyanins [extracellular space]

Genes: G_PHVUL.003G263200, G_PHVUL.006G128400, G_PHVUL.002G108000

Subsystem: oxygenic photosynthesis